Pyrimidine metabolism in Gardnerella vaginalis
Subsystem of 2702.299 (emmamglass/Gardnerella_Pangenome), a genome-scale metabolic model of Gardnerella vaginalis. It holds 49 reactions and 66 genes.
The model file names no subsystems; reactions are grouped by the subsystem or pathway that their identifiers have in BiGG, VMH, KEGG or MetaCyc, so a group may be only a fragment of its pathway.
The model names genes by KEGG entries, such as gmo:NCTC11323_00937. These are probably homologs, not this organism's own genes.

reaction | equation | compartment | EC | gene rule | PMID
rxn05818_c: Deoxycytidine Triphosphate:Dna Deoxynucleotidyltransferase (Dna-Directed) | PPi -> dCTP | cytosol | 2.7.7.7 | gmo:NCTC11323_00937 or mcun:NCTC10297_01578 or lrr:N134_04405 or sti:Sthe_0940 or mesp:C1M53_11155 or lrt:LRI_1606 or lre:Lreu_0402 or lre:Lreu_0694 or sphd:HY78_02190 or mico:GDR74_17795 or lrr:N134_03545 or thep:DYI95_000120 or caph:CGC49_00920 or lrr:N134_06975 or lrr:N134_00010 or fbr:FBFL15_1570 or lre:Lreu_0326 or cau:Caur_1621 | -
rxn32308_c: Dcdp Phosphotransferase | ATP + dCDP <-> ADP + dCTP | cytosol | 2.7.4.6 | lor:AYI71_00865 | -
rxn05819_c: Deoxythymidine Triphosphate:Dna Deoxynucleotidyltransferase (Dna-Directed) | PPi -> TTP | cytosol | 2.7.7.7 | gmo:NCTC11323_00937 or mcun:NCTC10297_01578 or lrr:N134_04405 or sti:Sthe_0940 or mesp:C1M53_11155 or lrt:LRI_1606 or lre:Lreu_0402 or lre:Lreu_0694 or sphd:HY78_02190 or mico:GDR74_17795 or lrr:N134_03545 or thep:DYI95_000120 or caph:CGC49_00920 or lrr:N134_06975 or lrr:N134_00010 or fbr:FBFL15_1570 or lre:Lreu_0326 or cau:Caur_1621 | -
rxn32898_c: Dtdp Phosphotransferase | dTDP + ATP <-> ADP + TTP | cytosol | 2.7.4.6 | lor:AYI71_00865 | -
rxn38243_c: OPRT | Orotidylic acid + PPi + H+ <-> Orotate + PRPP | cytosol | 2.4.2.10 | acou:A5CBH24_14940 or lrt:LRI_1831 | -
rxn29942_c: UMP diphosphorylase | Uracil + PRPP -> PPi + H+ + UMP | cytosol | 2.4.2.9 | lor:AYI71_15855 or lrf:LAR_0068 | -
rxn32095_c: Ump Kinase | UMP + ATP + H+ <-> ADP + UDP | cytosol | 2.7.4.14, 2.7.4.22, 2.7.4.4 | lru:HMPREF0538_22018 or lre:Lreu_0686 | -
rxn31059_c: Rxnqt-4150 | H2O + UMP -> Uridine + Phosphate | cytosol | 3.1.3.5 | bana:BARAN1_0251 or ibu:IB211_02952c | -
rxn01025_c: 5-Methylcytosine aminohydrolase | 5-Methylcytosine + H2O + H+ <-> Thymine + NH3 | cytosol | 3.5.4.1 | sfa:Sfla_2548 or lru:HMPREF0538_21437 or plen:EIM92_03360 | -
rxn05848_c: UTP:RNA uridylyltransferase | PPi -> UTP | cytosol | 2.7.7.48, 2.7.7.52, 2.7.7.6 | lre:Lreu_1457 or lre:Lreu_1175 or lor:AYI71_05250 or coo:CCU_27490 or lre:Lreu_1492 or lru:HMPREF0538_20601 | -
rxn33550_c: ATP:UDP phosphotransferase | ATP + UDP <-> ADP + UTP | cytosol | 2.7.4.6 | lor:AYI71_00865 | -
rxn33242_c: CTP synthase | H2O + ATP + L-Glutamine + UTP -> ADP + Phosphate + L-Glutamate + CTP + 2 H+ | cytosol | 6.3.4.2 | lre:Lreu_0230 | -
rxn32981_c: ATP:CDP phosphotransferase | ATP + CDP <-> ADP + CTP | cytosol | 2.7.4.6 | lor:AYI71_00865 | -
rxn32058_c: Utp:Ammonia Ligase (Adp-Forming) | ATP + NH3 + UTP -> ADP + Phosphate + CTP + 2 H+ | cytosol | 6.3.4.2 | lre:Lreu_0230 | -
rxn05847_c: Ctp:Rna Cytidylyltransferase (Dna-Directed) | PPi -> CTP | cytosol | 2.7.7.48, 2.7.7.6 | lre:Lreu_1457 or lre:Lreu_1175 or lor:AYI71_05250 or coo:CCU_27490 or lre:Lreu_1492 or lru:HMPREF0538_20601 | -
rxn27766_c: Cytidylate Kinase | ATP + CMP + H+ <-> CDP + ADP | cytosol | 2.7.4.14, 2.7.4.25 | lru:HMPREF0538_22018 | -
rxn30430_c: 2'-Deoxycytidine diphosphate:oxidized-thioredoxin 2'-oxidoreductase | CDP + trdrd <-> H2O + dCDP + trdox | cytosol | 1.17.4.1 | jpo:G7058_09485 or lrt:LRI_1616 or lor:AYI71_04455 | -
rxn28376_c: Cytidylate Kinase | dCMP + ATP + H+ <-> dCDP + ADP | cytosol | 2.7.4.14, 2.7.4.25 | lru:HMPREF0538_22018 | -
rxn32758_c: Thioredoxin Reductase (Nadph) | trdox + NADPH + H+ <-> trdrd + NADP | cytosol | 1.6.4.5, 1.8.1.9 | lrt:LRI_0841 or cte:CT1512 or mcht:MCHIJ_41150 or lrr:N134_01965 or tto:Thethe_00299 or mhad:B586_16720 | -
rxn30431_c: 2'-Deoxyuridine 5'-diphosphate:oxidized-thioredoxin | UDP + trdrd <-> H2O + dUDP + trdox | cytosol | 1.17.4.1 | jpo:G7058_09485 or lrt:LRI_1616 or lor:AYI71_04455 | -
rxn33340_c: Dudp Phosphotransferase | dUDP + ATP <-> dUTP + ADP | cytosol | 2.7.4.6 | lor:AYI71_00865 | -
rxn32257_c: Dutp Pyrophosphatase | H2O + dUTP -> PPi + 2 H+ + dUMP | cytosol | 3.6.1.19, 3.6.1.23 | lrr:N134_01585 or lmu:LBLM1_02595 or lre:Lreu_0542 or mur:EQY75_08890 or ntr:B0W44_04475 | -
rxn29956_c: 5'-Nucleotidase (Dump) | dUMP + H2O -> Deoxyuridine + Phosphate | cytosol | 3.1.3.5 | bana:BARAN1_0251 or ibu:IB211_02952c | -
rxn01518_c: ATP:deoxyuridine 5'-phosphotransferase | ATP + Deoxyuridine <-> ADP + H+ + dUMP | cytosol | 2.7.1.21 | lre:Lreu_0451 | -
rxn32556_c: 5,10-Methylenetetrahydrofolate:dUMP C-methyltransferase | 5-10-Methylenetetrahydrofolate + dUMP -> dTMP + Dihydrofolate | cytosol | 2.1.1.45 | lor:AYI71_04170 | -
rxn29955_c: 5'-nucleotidase (dTMP) | dTMP + H2O -> Thymidine + Phosphate | cytosol | 3.1.3.35, 3.1.3.5 | bana:BARAN1_0251 or ibu:IB211_02952c | -
rxn01143_c: ATP:thymidine 5'-phosphotransferase | Thymidine + ATP <-> dTMP + ADP + H+ | cytosol | 2.7.1.21 | lre:Lreu_0451 | -
rxn33672_c: Thymidylate Kinase | ATP + H+ + dTMP <-> ADP + dTDP | cytosol | 2.7.4.12, 2.7.4.13, 2.7.4.9 | lrr:N134_01745 | -
rxn30447_c: ATP:dUMP phosphotransferase | ATP + H+ + dUMP <-> ADP + dUDP | cytosol | 2.7.4.4, 2.7.4.9 | lrr:N134_01745 | -
rxn31917_c: Dcmp Aminohydrolase | H2O + H+ + dCMP <-> NH3 + dUMP | cytosol | 3.5.4.12 | lre:Lreu_0644 | -
rxn29952_c: 5'-Nucleotidase (Dcmp) | H2O + dCMP -> Deoxycytidine + Phosphate | cytosol | 3.1.3.-, 3.1.3.5 | bana:BARAN1_0251 or ibu:IB211_02952c | -
rxn32982_c: Cytidine-5'-Monophosphate Phosphohydrolase | H2O + CMP -> Cytidine + Phosphate | cytosol | 3.1.3.5, 3.1.3.91 | bana:BARAN1_0251 or ibu:IB211_02952c | -
rxn00107_c: Atp:2'-Deoxy-5-Hydroxymethylcytidine-5'-Diphosphate Phosphotransferase | 2'-Deoxy-5-hydroxymethylcytidine-5'-diphosphate + ATP <-> 2'-Deoxy-5-hydroxymethylcytidine-5'-triphosphate + ADP | cytosol | 2.7.4.6 | lor:AYI71_00865 | -
rxn19341_c: 2',3'-Cyclic UMP 3'-nucleotidohydrolase | 2',3'-Cyclic UMP + H2O <-> 3'-UMP + H+ | cytosol | 3.1.4.16 | ibu:IB211_02952c | -
rxn17767_c: 3'-nucleotidase (3'-UMP) | H2O + 3'-UMP -> Phosphate + Uridine | cytosol | 3.1.3.6 | ibu:IB211_02952c | -
rxn19340_c: 2',3'-Cyclic CMP 3'-nucleotidohydrolase | 2',3'-Cyclic CMP + H2O <-> 3'-CMP + H+ | cytosol | 3.1.4.16 | ibu:IB211_02952c | -
rxn17766_c: 3'-nucleotidase (3'-cMP) | H2O + 3'-CMP -> Phosphate + Cytidine | cytosol | 3.1.3.6 | ibu:IB211_02952c | -
rxn38060_c: CARBPSYN-RXN | H2O + 2 ATP + L-Glutamine + H2CO3 -> 2 ADP + Phosphate + L-Glutamate + 2 H+ + Carbamoylphosphate | cytosol | 6.3.5.5 | lrt:LRI_1037 or lrt:LRI_1036 or haxi:HAALTHF_04080n | -
rxn35448_c: ASPCARBTRANS-RXN | L-Aspartate + Carbamoylphosphate -> N-Carbamoyl-L-aspartate + Phosphate + H+ | cytosol | 2.1.3.2 | lor:AYI71_00940 | -
rxn35449_c: Dihydroorotase | H+ + N-Carbamoyl-L-aspartate <-> H2O + S-Dihydroorotate | cytosol | 3.5.2.3 | lmu:LBLM1_07480 | -
rxn38082_c: Dihydroorotate Dehydrogenase (Ambiguous) | S-Dihydroorotate + O2 -> H2O2 + Orotate | cytosol | 1.3.3.1, 1.3.98.1 | lagl:BEN83_03670 | -
rxn15049_c: Cytidine-5'-Monophosphate Phosphoribohydrolase | H2O + CMP <-> Cytosine + alpha-D-Ribose 5-phosphate | cytosol | 3.2.2.10 | hde:HDEF_0153 | -
rxn00717_c: Cytosine aminohydrolase | Cytosine + H2O + H+ -> Uracil + NH3 | cytosol | 3.5.4.1 | sfa:Sfla_2548 or lru:HMPREF0538_21437 or plen:EIM92_03360 | -
rxn38244_c: ODCase | H+ + Orotidylic acid -> CO2 + UMP | cytosol | 4.1.1.23 | lmu:LBLM1_10625 | -
rxn00714_c: P1,P4-Bis(5'-Uridyl)-Tetraphosphate Uridylohydrolase | UppppU + H2O -> UTP + H+ + UMP | cytosol | 3.6.1.17 | lor:AYI71_15225 | -
rxn33392_c: Beta-ureidopropionase | 3-Ureidopropanoate + H2O + 2 H+ -> CO2 + NH3 + beta-Alanine | cytosol | 3.5.1.6 | rbn:RBXJA2T_00395 | -
rxn15490_c: 3-Ureidoisobutyrate amidohydrolase | 3-Ureidoisobutyrate + H2O + 2 H+ -> L-3-Amino-isobutyrate + CO2 + NH3 | cytosol | 3.5.1.6 | rbn:RBXJA2T_00395 | -
rxn05843_c: Polyribonucleotide:Phosphate Uridylyltransferase | Phosphate -> UDP | cytosol | 2.7.7.8 | hpk:Hprae_0964 | -
rxn05845_c: Polyribonucleotide:Phosphate Cytidylyltransferase | Phosphate -> CDP | cytosol | 2.7.7.8 | hpk:Hprae_0964 | -

Genes: gmo:NCTC11323_00937, mcun:NCTC10297_01578, lrr:N134_04405, sti:Sthe_0940, mesp:C1M53_11155, lrt:LRI_1606, lre:Lreu_0402, lre:Lreu_0694, sphd:HY78_02190, mico:GDR74_17795, lrr:N134_03545, thep:DYI95_000120, caph:CGC49_00920, lrr:N134_06975, lrr:N134_00010, fbr:FBFL15_1570, lre:Lreu_0326, cau:Caur_1621, acou:A5CBH24_14940, lrt:LRI_1831, lrt:LRI_0841, cte:CT1512, mcht:MCHIJ_41150, lrr:N134_01965, tto:Thethe_00299, mhad:B586_16720, sfa:Sfla_2548, lru:HMPREF0538_21437, plen:EIM92_03360, lre:Lreu_1457, lre:Lreu_1175, lor:AYI71_05250, coo:CCU_27490, lre:Lreu_1492, lru:HMPREF0538_20601, lru:HMPREF0538_22018, lre:Lreu_0686, bana:BARAN1_0251, ibu:IB211_02952c, lor:AYI71_15855, lrf:LAR_0068, lor:AYI71_00865, lre:Lreu_0230, lor:AYI71_04170, lrr:N134_01585, lmu:LBLM1_02595, lre:Lreu_0542, mur:EQY75_08890, ntr:B0W44_04475, lagl:BEN83_03670, lor:AYI71_00940, lrr:N134_01745, jpo:G7058_09485, lrt:LRI_1616, lor:AYI71_04455, lrt:LRI_1037, lrt:LRI_1036, haxi:HAALTHF_04080n, hde:HDEF_0153, lmu:LBLM1_10625, lmu:LBLM1_07480, lor:AYI71_15225, rbn:RBXJA2T_00395, lre:Lreu_0644, lre:Lreu_0451, hpk:Hprae_0964